Path2Models BMID000000141905: Fatty acid degradation
Organism: Halorhodospira halophila (strain DSM 244 / SL1)
13 reactions and 9 genes.
The model assigns no subsystems; reactions are grouped by the KEGG pathway of their KEGG reaction, so a group may be only a fragment of its pathway. Arrows are two-way because the pipeline did not curate directions.

1. Butanoyl-CoA:oxygen 2-oxidoreductase (MNXR54960_i), EC 1.3.3.6, 1.3.8.1, 1.3.8.7, 1.3.99.-, 1.3.99.2, 1.3.99.3
   H(+) + crotonoyl-CoA(4-) + FADH2 ⇌ H(+) + butanoyl-CoA + FAD  (intracellular)
   Genes: Hhal_1493
   KEGG R01175

2. butanoyl-CoA:acetyl-CoA C-butanoyltransferase (MNXR343_i), EC 2.3.1.155, 2.3.1.16, 2.3.1.9
   CoA + 3-oxohexanoyl-CoA ⇌ acetyl-CoA(4-) + butanoyl-CoA  (intracellular)
   Genes: Hhal_1685
   KEGG R01177

3. Acetyl-CoA:acetyl-CoA C-acetyltransferase (MNXR341_i), EC 2.3.1.16, 2.3.1.9
   CoA + acetoacetyl-CoA(4-) ⇌ 2 acetyl-CoA(4-)  (intracellular)
   Genes: Hhal_1685
   KEGG R00238

4. Hexanoyl-CoA:(acceptor) 2,3-oxidoreductase (MNXR54961_i), EC 1.3.3.6, 1.3.8.1, 1.3.8.7, 1.3.8.8, 1.3.99.-, 1.3.99.13, 1.3.99.2, 1.3.99.3
   H(+) + FADH2 + trans-hex-2-enoyl-CoA ⇌ H(+) + hexanoyl-CoA + FAD  (intracellular)
   Genes: Hhal_1493
   KEGG R04751

5. Octanoyl-CoA:oxygen 2-oxidoreductase (MNXR54962_i), EC 1.3.3.6, 1.3.8.7, 1.3.8.8, 1.3.99.-, 1.3.99.13, 1.3.99.3
   H(+) + octanoyl-CoA(4-) + FAD ⇌ H(+) + FADH2 + trans-oct-2-enoyl-CoA  (intracellular)
   Genes: Hhal_1493
   KEGG R03777

6. Decanoyl-CoA:(acceptor) 2,3-oxidoreductase (MNXR54963_i), EC 1.3.3.6, 1.3.8.7, 1.3.8.8, 1.3.99.-, 1.3.99.13, 1.3.99.3
   H(+) + FADH2 + trans-dec-2-enoyl-CoA ⇌ H(+) + decanoyl-CoA + FAD  (intracellular)
   Genes: Hhal_1493
   KEGG R04754

7. Lauroyl-CoA:(acceptor) 2,3-oxidoreductase (MNXR54964_i), EC 1.3.3.6, 1.3.8.7, 1.3.8.8, 1.3.99.-, 1.3.99.13, 1.3.99.3
   H(+) + lauroyl-CoA(4-) + FAD ⇌ H(+) + FADH2 + trans-dodec-2-enoyl-CoA(4-)  (intracellular)
   Genes: Hhal_1493
   KEGG R03857

8. Tetradecanoyl-CoA:(acceptor) 2,3-oxidoreductase (MNXR54965_i), EC 1.3.3.6, 1.3.8.7, 1.3.8.8, 1.3.8.9, 1.3.99.-, 1.3.99.13, 1.3.99.3
   H(+) + myristoyl-CoA(4-) + FAD ⇌ H(+) + FADH2 + trans-tetradec-2-enoyl-CoA  (intracellular)
   Genes: Hhal_1493
   KEGG R03990

9. Palmitoyl-CoA:oxygen 2-oxidoreductase (MNXR54966_i), EC 1.3.3.6, 1.3.8.7, 1.3.8.8, 1.3.8.9, 1.3.99.-, 1.3.99.13, 1.3.99.3
   H(+) + palmitoyl-CoA + FAD ⇌ H(+) + FADH2 + (E)-hexadec-2-enoyl-CoA  (intracellular)
   Genes: Hhal_1493
   KEGG R01279

10. Palmitate:CoA ligase (AMP-forming) (MNXR2003_i), EC 6.2.1.12, 6.2.1.3
   diphosphate(3-) + AMP + palmitoyl-CoA ⇌ palmitate + CoA + ATP  (intracellular)
   Genes: Hhal_0052 or Hhal_2209
   KEGG R01280

11. (S)-3-Hydroxybutanoyl-CoA hydro-lyase (MNXR1863_i), EC 4.2.1.-, 4.2.1.116, 4.2.1.17, 4.2.1.55
   H2O + crotonoyl-CoA(4-) ⇌ (S)-3-hydroxybutanoyl-CoA(4-)  (intracellular)
   KEGG R03026

12. primary_alcohol:NAD+ oxidoreductase (MNXR5765_i), EC 1.1.1.1, 1.1.1.71
   H(+) + NADH(2-) + aldehyde ⇌ NAD(+) + a primary alcohol  (intracellular)
   Genes: Hhal_0140 or MetaCyc_GI3I_89_MONOMER or MetaCyc_GI3I_1107_MONOMER or MetaCyc_GI3I_2246_MONOMER
   KEGG R00623, R07326

13. Aldehyde:NAD+ oxidoreductase (MNXR5569_i), EC 1.2.1.3, 1.2.1.5
   H2O + aldehyde + NAD(+) ⇌ 2 H(+) + NADH(2-) + fatty acid anion  (intracellular)
   Genes: MetaCyc_GI3I_2025_MONOMER
   KEGG R00538, R00631

Genes: Hhal_1493, Hhal_1685, Hhal_0140, MetaCyc_GI3I_89_MONOMER, MetaCyc_GI3I_1107_MONOMER, MetaCyc_GI3I_2246_MONOMER, Hhal_0052, Hhal_2209, MetaCyc_GI3I_2025_MONOMER